Reactions with no subsystem in Bartonella clarridgeiae (strain CIP 104772 / 73) (part 1 of 3)
Subsystem of Path2Models BMID000000141589, a genome-scale metabolic model of Bartonella clarridgeiae (strain CIP 104772 / 73). It holds 404 reactions and 221 genes.

1. citrate hydroxymutase (MNXR30608_i), EC 4.2.1.3
   isocitrate(3-) ⇌ citrate  (intracellular)
   Genes: BARCL_0129
   KEGG R01324

2. citrate oxaloacetate-lyase (forming acetate from the pro-S carboxymethyl group of citrate) (MNXR1171_i), EC 4.1.3.6
   citrate ⇌ acetate + oxaloacetate  (intracellular)
   Genes: BARCL_0865
   KEGG R00362

3. MNXR6776_i, EC 4.1.1.31
   oxaloacetate + phosphate ⇌ bicarbonate + phosphoenolpyruvate  (intracellular)

4. biotin-carboxyl-carrier-protein:carbon-dioxide ligase (ADP-forming) (MNXR48675_i), EC 6.3.4.14
   ATP + bicarbonate + Holo-[carboxylase] ⇌ Carboxybiotin-carboxyl-carrier protein + ADP + phosphate  (intracellular)
   Genes: BARCL_0804 or BARCL_0041 or BARCL_0805 or BARCL_1353
   KEGG R04385

5. Acetyl-CoA:carbon-dioxide ligase (ADP-forming) (MNXR48676_i), EC 6.4.1.2
   acetyl-CoA(4-) + Carboxybiotin-carboxyl-carrier protein ⇌ malonyl-CoA(5-) + Holo-[carboxylase]  (intracellular)
   Genes: BARCL_0041 or BARCL_0804 or BARCL_0805 or BARCL_1353
   KEGG R04386

6. R07641 (MNXR1067_i), EC 6.3.4.16, 6.3.5.5
   2 H(+) + carbamoyl phosphate(2-) + 2 ADP + phosphate ⇌ NH4(+) + 2 ATP + bicarbonate  (intracellular)
   Genes: MetaCyc_GC2L_357_MONOMER or MetaCyc_GC2L_358_MONOMER
   KEGG R07641

7. MNXR61852_i, EC 6.4.1.2
   H(+) + ADP + phosphate + malonyl-CoA ⇌ acetyl-CoA(4-) + ATP + bicarbonate  (intracellular)
   Genes: MetaCyc_GC2L_41_MONOMER or MetaCyc_GC2L_1407_MONOMER

8. MNXR20175_i, EC 6.3.4.14
   H(+) + a carboxylated-biotinylated [BCCP dimer] + ADP + phosphate ⇌ ATP + bicarbonate + a biotinylated [BCCP dimer]  (intracellular)
   Genes: MetaCyc_GC2L_836_MONOMER

9. MNXR22800_i
   2 a biotinylated [BCCP monomer] ⇌ a biotinylated [BCCP dimer]  (intracellular)

10. MNXR63875_i, EC 6.4.1.2
   a biotinylated [BCCP dimer] + malonyl-CoA ⇌ a carboxylated-biotinylated [BCCP dimer] + acetyl-CoA(4-)  (intracellular)
   Genes: MetaCyc_GC2L_41_MONOMER or MetaCyc_GC2L_1407_MONOMER

11. pyruvate:NAD+ 2-oxidoreductase (CoA-acetylating) (MNXR4132_i), EC 1.2.1.-, 1.2.1.51, 1.2.4.1, 1.8.1.4, 2.3.1.12
   CoA + pyruvate + NAD(+) ⇌ NADH(2-) + CO(2) + acetyl-CoA(4-)  (intracellular)
   Genes: BARCL_0593 or BARCL_0594 or BARCL_0595 or BARCL_0596 or BARCL_1376 or MetaCyc_GC2L_1430_MONOMER
   KEGG R00209

12. MNXR61851_i, EC 2.3.1.9
   CoA + acetoacetyl-CoA ⇌ 2 acetyl-CoA(4-)  (intracellular)

13. MNXR55828_i, EC 2.3.1.12
   (R)-dihydrolipoamide + acetyl-CoA(4-) ⇌ CoA + S-acetyldihydrolipoamide  (intracellular)
   Genes: MetaCyc_GC2L_612_MONOMER

14. MNXR61995_i, EC 2.3.1.16
   CoA + 3-oxo-fatty acyl-CoA(4-) ⇌ acetyl-CoA(4-) + a 2,3,4-saturated fatty acyl CoA  (intracellular)

15. MNXR61858_i, EC 6.2.1.3
   diphosphate(3-) + AMP + a 2,3,4-saturated fatty acyl CoA ⇌ CoA + ATP + a 2,3,4-saturated fatty acid  (intracellular)

16. MNXR64144_i, EC 1.2.1.-
   H2O + fatty aldehyde + NAD(+) ⇌ 2 H(+) + NADH(2-) + a 2,3,4-saturated fatty acid  (intracellular)
   Genes: MetaCyc_GC2L_235_MONOMER

17. 2-Oxoglutarate dehydrogenase complex (MNXR595_i), EC 1.2.1.52, 1.2.4.2, 1.8.1.4, 2.3.1.61
   CoA + 2-oxoglutarate + NAD(+) ⇌ NADH(2-) + CO(2) + succinyl-CoA(5-)  (intracellular)
   Genes: BARCL_0596 or BARCL_1376 or BARCL_1377 or BARCL_1378
   KEGG R08549

18. 2-oxoglutarate:[dihydrolipoyllysine-residue succinyltransferase]-lipoyllysine 2-oxidoreductase (decarboxylating, acceptor-succinylating) (MNXR48458_i), EC 1.2.4.2
   2 H(+) + 2-oxoglutarate + Enzyme N6-(lipoyl)lysine ⇌ CO(2) + [Dihydrolipoyllysine-residue succinyltransferase] S-succinyldihydrolipoyllysine  (intracellular)
   Genes: BARCL_0596 or BARCL_1376 or BARCL_1377 or BARCL_1378
   KEGG R01700

19. MNXR62231_i
   2-Hydroxymuconate semialdehyde + CO(2) ⇌ H(+) + H(+) + 2-hydroxy-5-carboxymuconate-6-semialdehyde  (intracellular)

20. MNXR21085_i
   H(+) + 2-hydroxy-5-carboxymuconate-6-semialdehyde ⇌ 3,4-dihydroxybenzoate + dioxygen  (intracellular)

21. MNXR22215_i
   2 Fe(2+) + 2 dioxygen ⇌ 2 Fe(3+) + 2 superoxide  (intracellular)

22. MNXR62621_i
   H(+) + Fe(2+) + hydrogen peroxide ⇌ Fe(3+) + H2O + hydroxyl  (intracellular)

23. MNXR62372_i
   H(+) + 8-oxo-dGTP ⇌ dGTP(3-) + hydroxyl  (intracellular)

24. MNXR62371_i
   H(+) + 8-oxo-GTP ⇌ GTP + hydroxyl  (intracellular)

25. MNXR24366_i
   H2O + dGTP(3-) + an oxidized flavodoxin ⇌ a reduced flavodoxin + GTP  (intracellular)

26. MNXR24363_i
   H2O + dCTP(3-) + an oxidized flavodoxin ⇌ a reduced flavodoxin + CTP(3-)  (intracellular)

27. MNXR24364_i
   H2O + an oxidized flavodoxin + dUTP(3-) ⇌ UTP (3-) + a reduced flavodoxin  (intracellular)

28. MNXR20356_i, EC 1.18.1.2
   H(+) + an oxidized flavodoxin + NADPH ⇌ a reduced flavodoxin + NADP(+)  (intracellular)
   Genes: MetaCyc_GC2L_1190_MONOMER

29. MNXR24365_i
   H2O + dATP + an oxidized flavodoxin ⇌ ATP + a reduced flavodoxin  (intracellular)

30. MNXR5632_i, EC 1.1.1.-, 1.1.1.42
   H(+) + oxalatosuccinate(3-) + NADPH ⇌ D-threo-isocitrate(3-) + NADP(+)  (intracellular)
   Genes: MetaCyc_GC2L_682_MONOMER

31. MNXR444_i, EC 4.2.1.3
   H2O + cis-aconitate(3-) ⇌ D-threo-isocitrate(3-)  (intracellular)
   Genes: MetaCyc_GC2L_131_MONOMER

32. RXN-14047
   citrate ⇌ D-threo-isocitrate(3-)  (intracellular)
   Genes: MetaCyc_GC2L_131_MONOMER

33. MNXR3074_i, EC 4.1.3.1
   D-threo-isocitrate(3-) ⇌ succinate(2-) + glyoxylate  (intracellular)

34. MNXR62931_i, EC 1.4.3.19
   H(+) + 2-iminoacetate + H2O ⇌ NH4(+) + glyoxylate  (intracellular)

35. MNXR24226_i
   H(+) + NH4(+) ⇌ NH4(+)  (intracellular)

36. ammonia monooxygenase (MNXR61178_i), EC 1.14.99.39
   H2O + hydroxylamine + an oxidized electron acceptor ⇌ NH4(+) + AH2 + dioxygen  (intracellular)
   KEGG R09519

37. succinate:acceptor oxidoreductase (MNXR56677_i), EC 1.3.99.1
   AH2 + fumarate(2-) ⇌ succinate(2-) + an oxidized electron acceptor  (intracellular)
   Genes: BARCL_1297 or BARCL_1298 or BARCL_1299 or BARCL_1300 or MetaCyc_GC2L_1349_MONOMER or MetaCyc_GC2L_1350_MONOMER or MetaCyc_GC2L_1352_MONOMER
   KEGG R00412

38. MNXR63289_i
   H(+) + 2-acetyllactate + an oxidized electron acceptor ⇌ CO(2) + butane-2,3-dione + AH2  (intracellular)

39. NADH:acceptor oxidoreductase (MNXR56309_i), EC 1.6.99.3, 1.6.99.5
   H(+) + NADH(2-) + an oxidized electron acceptor ⇌ AH2 + NAD(+)  (intracellular)
   Genes: MetaCyc_GC2L_39_MONOMER or MetaCyc_GC2L_727_MONOMER
   KEGG R00281

40. MNXR57578_i, EC 4.1.99.19
   2 H(+) + 2-iminoacetate + 5'-deoxyadenosine + L-methionine zwitterion + 4-methylphenol + an oxidized electron acceptor ⇌ S-adenosyl-L-methionine + AH2 + L-tyrosine zwitterion  (intracellular)

41. R02961 (MNXR19359_i), EC 2.1.1.72
   H(+) + DNA-6-Methyl-Amino-Purines + S-adenosyl-L-homocysteine ⇌ DNA-Adenines + S-adenosyl-L-methionine  (intracellular)
   Genes: MetaCyc_GC2L_378_MONOMER
   KEGG R02961

42. MNXR57541_i, EC 2.1.1.221
   H(+) + S-adenosyl-L-homocysteine + N1-methylguanine9 in tRNA ⇌ guanine9 in tRNA + S-adenosyl-L-methionine  (intracellular)
   Genes: MetaCyc_GC2L_1355_MONOMER

43. MNXR57540_i, EC 2.1.1.228
   H(+) + S-adenosyl-L-homocysteine + N1-methylguanine37 in tRNA ⇌ guanine37 in tRNA + S-adenosyl-L-methionine  (intracellular)
   Genes: MetaCyc_GC2L_1355_MONOMER

44. MNXR49860_i, EC 2.8.1.-
   H(+) + S-adenosyl-L-homocysteine + 5'-deoxyadenosine + L-methionine zwitterion + an unsulfurated sulfur acceptor + 2-methylthio-N-6-isopentyl adenosine-37 tRNA ⇌ 2 S-adenosyl-L-methionine + N-6-isopentyl adenosine-37 tRNA + S-sulfanyl-[acceptor]  (intracellular)
   Genes: MetaCyc_GC2L_1351_MONOMER

45. MNXR49618_i
   an L-cysteine desulfurase + S-sulfanyl-[acceptor] ⇌ an [L-cysteine desulfurase]-S-sulfanyl-L-cysteine + a sulfur acceptor  (intracellular)
   Genes: MetaCyc_GC2L_801_MONOMER or MetaCyc_GC2L_805_MONOMER

46. MNXR24160_i, EC 2.8.1.7
   L-cysteine zwitterion + an L-cysteine desulfurase ⇌ L-alanine zwitterion + an [L-cysteine desulfurase]-S-sulfanyl-L-cysteine  (intracellular)
   Genes: MetaCyc_GC2L_801_MONOMER or MetaCyc_GC2L_805_MONOMER

47. MNXR22265_i
   AMP + an L-cysteine desulfurase + a thiocarboxy-adenylated-[ThiS-Protein] ⇌ an [L-cysteine desulfurase]-S-sulfanyl-L-cysteine + a carboxy-adenylated-[ThiS sulfur-carrier protein]  (intracellular)

48. MNXR24016_i
   a ThiI sulfur-carrier protein + AMP + a thiocarboxy-adenylated-[ThiS-Protein] ⇌ a [ThiI sulfur-carrier protein]-S-sulfanylcysteine + a carboxy-adenylated-[ThiS sulfur-carrier protein]  (intracellular)

49. MNXR49832_i, EC 2.8.1.7
   L-cysteine zwitterion + a [ThiI sulfur-carrier protein]-L-cysteine ⇌ a [ThiI sulfur-carrier protein]-S-sulfanylcysteine + L-alanine zwitterion  (intracellular)
   Genes: MetaCyc_GC2L_801_MONOMER or MetaCyc_GC2L_805_MONOMER

50. MNXR62633_i, EC 2.8.1.7
   H(+) + L-cysteine zwitterion + a sulfur acceptor ⇌ L-alanine zwitterion + S-sulfanyl-[acceptor]  (intracellular)
   Genes: MetaCyc_GC2L_801_MONOMER or MetaCyc_GC2L_805_MONOMER

51. MNXR24017_i, EC 2.7.7.73
   diphosphate(3-) + a carboxy-adenylated-[ThiS sulfur-carrier protein] ⇌ a ThiS sulfur-carrier protein + ATP  (intracellular)

52. MNXR24802_i, EC 2.8.1.10
   2-iminoacetate + 1-deoxy-D-xylulose 5-phosphate(2-) + a thiocarboxy-adenylated-[ThiS-Protein] ⇌ a ThiS sulfur-carrier protein + 2 H2O + (R,Z)- 2-(2-carboxy-4-methylthiazol-5(2H)-ylidene)ethyl phosphate  (intracellular)

53. MNXR62641_i, EC 2.5.1.3
   2 H(+) + 2-Methyl-4-amino-5-hydroxymethylpyrimidine diphosphate + (R,Z)- 2-(2-carboxy-4-methylthiazol-5(2H)-ylidene)ethyl phosphate ⇌ diphosphate(3-) + CO(2) + thiamine(1+) monophosphate(2-)  (intracellular)
   Genes: MetaCyc_GC2L_416_MONOMER

54. MNXR63219_i
   H(+) + a 2(R)-hydroperoxy fatty acid ⇌ CO(2) + H2O + fatty aldehyde  (intracellular)

55. MNXR63220_i, EC 1.2.1.3
   H2O + fatty aldehyde + NAD(+) ⇌ H(+) + NADH(2-) + fatty acid anion  (intracellular)
   Genes: MetaCyc_GC2L_235_MONOMER

56. MNXR22349_i
   NADH(2-) + H2O ⇌ (6R)-6beta-hydroxy-1,4,5,6-tetrahydronicotinamide adenine dinucleotide  (intracellular)

57. MNXR22348_i
   NADH(2-) + H2O ⇌ (6S)-6beta-hydroxy-1,4,5,6-tetrahydronicotinamide adenine dinucleotide  (intracellular)

58. FADH2:NAD+ oxidoreductase (MNXR55357_i), EC 1.5.1.37, 1.5.1.45
   2 H(+) + NADH(2-) + FAD ⇌ H(+) + FADH2 + NAD(+)  (intracellular)
   Genes: MetaCyc_GC2L_718_MONOMER
   KEGG R09748

59. MNXR22908_i, EC 1.1.1.1
   H(+) + NADH(2-) + 2-methylbutanal ⇌ 2-methylbutan-1-ol + NAD(+)  (intracellular)
   Genes: MetaCyc_GC2L_872_MONOMER

60. RXN-13872
   NAD(+) ⇌ cyclic ADP-ribose: C15H20N5O13P2 + nicotinamide  (intracellular)

61. RXN-13873
   cyclic ADP-ribose: C15H20N5O13P2 + H2O ⇌ ADP-D-ribose + H(+)  (intracellular)

62. MNXR21032_i, EC 1.1.1.1
   H(+) + NADH(2-) + (5-hydroxyindol-3-yl)acetaldehyde ⇌ NAD(+) + 5-hydroxytryptophol  (intracellular)
   Genes: MetaCyc_GC2L_872_MONOMER

63. MNXR22890_i, EC 1.1.1.1
   H(+) + NADH(2-) + isobutyraldehyde ⇌ isobutanol + NAD(+)  (intracellular)
   Genes: MetaCyc_GC2L_872_MONOMER

64. MNXR22689_i, EC 1.1.1.1
   H(+) + NADH(2-) + 3-indoleglycolaldehyde ⇌ NAD(+) + indole-3-glycol  (intracellular)
   Genes: MetaCyc_GC2L_872_MONOMER

65. 3-Methylbutanol:NAD(P) oxidoreductase (MNXR16261_i), EC 1.1.1.1, 1.1.1.265
   H(+) + NADH(2-) + 3-methylbutanal ⇌ isoamylol + NAD(+)  (intracellular)
   Genes: MetaCyc_GC2L_872_MONOMER
   KEGG R05685

66. RXN66-478
   phytol + NAD(+) ⇌ phytenal: C20H38O + NADH(2-) + H(+)  (intracellular)

67. MNXR61444_i, EC 1.1.1.211, 1.1.1.35
   H(+) + NADH(2-) + 3-oxo-fatty acyl-CoA(4-) ⇌ a (3S)-3-hydroxyacyl-CoA + NAD(+)  (intracellular)

68. MNXR20333_i, EC 4.2.1.17, 4.2.1.74
   H2O + a trans-2-enoyl-CoA ⇌ a (3S)-3-hydroxyacyl-CoA  (intracellular)

69. MNXR20609_i, EC 5.1.2.3
   a (3R)-3-hydroxyacyl-CoA ⇌ a (3S)-3-hydroxyacyl-CoA  (intracellular)

70. Secondary_alcohol:NAD+ oxidoreductase (MNXR8926_i), EC 1.1.1.1, 1.1.1.-
   H(+) + NADH(2-) + ketone ⇌ a secondary alcohol + NAD(+)  (intracellular)
   Genes: MetaCyc_GC2L_872_MONOMER
   KEGG R00624

71. MNXR22914_i, EC 1.1.1.1
   H(+) + NADH(2-) + 3-methylthiopropanal ⇌ 3-methylthiopropanol + NAD(+)  (intracellular)
   Genes: MetaCyc_GC2L_872_MONOMER

72. MNXR21100_i, EC 1.1.1.1
   H(+) + NADH(2-) + 3-methoxy-4-hydroxyphenylglycolaldehyde ⇌ 3-methoxy-4-hydroxyphenylglycol + NAD(+)  (intracellular)
   Genes: MetaCyc_GC2L_872_MONOMER

73. Dihydrolipoamide:NAD+ oxidoreductase (MNXR55548_i), EC 1.8.1.4
   H(+) + NADH(2-) + lipoamide ⇌ (R)-dihydrolipoamide + NAD(+)  (intracellular)
   Genes: MetaCyc_GC2L_613_MONOMER or MetaCyc_GC2L_1430_MONOMER
   KEGG R01698

74. RXN66-479
   phytenal: C20H38O + NAD(+) + H2O ⇌ phytenate: C20H37O2 + NADH(2-) + 2 H(+)  (intracellular)
   Genes: MetaCyc_GC2L_235_MONOMER

75. MNXR24001_i, EC 1.2.1.3
   H2O + NAD(+) + 3-dimethylsulfoniopropionaldehyde ⇌ 2 H(+) + NADH(2-) + S,S-dimethyl-beta-propiothetin  (intracellular)
   Genes: MetaCyc_GC2L_235_MONOMER

76. MNXR22555_i, EC 1.2.1.3
   H2O + D-glyceraldehyde 3-phosphate + NAD(+) ⇌ 2 H(+) + NADH(2-) + 3-phospho-D-glycerate  (intracellular)
   Genes: MetaCyc_GC2L_235_MONOMER

77. MNXR62414_i, EC 1.2.1.3
   2 H(+) + NADH(2-) + (2-trans-6-trans)-farnesoate ⇌ (2E,6E)-farnesal + H2O + NAD(+)  (intracellular)
   Genes: MetaCyc_GC2L_235_MONOMER

78. MNXR20704_i, EC 1.2.1.3
   H2O + octanal + NAD(+) ⇌ 2 H(+) + NADH(2-) + octanoate  (intracellular)
   Genes: MetaCyc_GC2L_235_MONOMER

79. MNXR64148_i, EC 1.2.1.-
   H2O + fatty aldehyde + NAD(+) ⇌ 2 H(+) + NADH(2-) + a straight chain 2,3,4-saturated fatty acid  (intracellular)

80. acetyl-CoA:acetoin O-acetyltransferase (MNXR9077_i), EC 2.3.1.190
   H(+) + NADH(2-) + acetyl-CoA(4-) + acetaldehyde ⇌ CoA + acetoin + NAD(+)  (intracellular)
   KEGG R09524

81. MNXR61938_i, EC 6.5.1.2
   DNA + NAD(+) + (deoxynucleotides)(m) ⇌ AMP + beta-nicotinamide D-ribonucleotide + (deoxynucleotides)(m)  (intracellular)
   Genes: MetaCyc_GC2L_1034_MONOMER

82. MNXR24084_i, EC 1.14.13.1
   2 H(+) + NADH(2-) + 4-chlorosalicylate + dioxygen ⇌ CO(2) + H2O + 4-chlorocatechol + NAD(+)  (intracellular)
   Genes: MetaCyc_GC2L_700_MONOMER

83. MNXR24085_i, EC 1.14.13.1
   2 H(+) + NADH(2-) + 5-chlorosalicylate + dioxygen ⇌ CO(2) + H2O + 4-chlorocatechol + NAD(+)  (intracellular)
   Genes: MetaCyc_GC2L_700_MONOMER

84. MNXR7076_i, EC 4.1.1.68
   H(+) + (3E)-5-oxopent-3-ene-1,2,5-tricarboxylate ⇌ CO(2) + 2-oxohept-3-enedioate  (intracellular)

85. MNXR22886_i, EC 4.1.1.72
   H(+) + 3-methyl-2-oxobutanoate ⇌ CO(2) + isobutyraldehyde  (intracellular)

86. MNXR24053_i
   CO(2) + Cl(-) + protoanemonin ⇌ (2-chloro-5-oxo-2,5-dihydro-2-furyl)acetate  (intracellular)

87. MNXR13050_i
   H2O + (2-chloro-5-oxo-2,5-dihydro-2-furyl)acetate ⇌ 2 H(+) + Cl(-) + maleylacetate  (intracellular)

88. MNXR61974_i, EC 2.5.1.18
   H(+) + 2,4-dinitrophenyl-S-glutathione + Cl(-) ⇌ 1-chloro-2,4-dinitrobenzene + glutathione  (intracellular)
   Genes: MetaCyc_GC2L_273_MONOMER

89. MNXR20655_i, EC 1.8.4.-
   2 glutathione + an oxidized glutaredoxin ⇌ glutathione disulfide(2-) + a reduced glutaredoxin  (intracellular)

90. S-(2-Hydroxyacyl)glutathione hydrolase (MNXR59599_i), EC 3.1.2.6
   H2O + S-(2-hydroxyacyl)glutathione ⇌ glutathione + 2-hydroxy carboxylate  (intracellular)
   Genes: MetaCyc_GC2L_1443_MONOMER
   KEGG R04090

91. MNXR63158_i, EC 2.5.1.18
   glutathione + 4-hydroxynon-2-enal ⇌ 4-hydroxy-2-nonenal-glutathione conjugate  (intracellular)
   Genes: MetaCyc_GC2L_273_MONOMER

92. MNXR20437_i, EC 2.5.1.18
   glutathione + RX ⇌ HX + a glutathione-toxin conjugate  (intracellular)
   Genes: MetaCyc_GC2L_273_MONOMER

93. chloride:hydrogen-peroxide oxidoreductase (MNXR56638_i), EC 1.11.1.10, 1.11.1.-
   2 H2O + chloride salt ⇌ H(+) + hydrogen peroxide + A + Cl(-)  (intracellular)
   Genes: MetaCyc_GC2L_807_MONOMER
   KEGG R00052

94. R09094 (MNXR55423_i)
   H(+) + formate ⇌ CO(2) + H2  (intracellular)
   KEGG R09094

95. MNXR20832_i, EC 1.14.13.1
   2 H(+) + NADH(2-) + 5-methylsalicylate + dioxygen ⇌ CO(2) + H2O + NAD(+) + 4-methylcatechol  (intracellular)
   Genes: MetaCyc_GC2L_700_MONOMER

96. MNXR62640_i, EC 2.5.1.3
   2 H(+) + 2-Methyl-4-amino-5-hydroxymethylpyrimidine diphosphate + 2-(2-carboxy-4-methylthiazol-5-yl)ethyl phosphate ⇌ diphosphate(3-) + CO(2) + thiamine(1+) monophosphate(2-)  (intracellular)
   Genes: MetaCyc_GC2L_416_MONOMER

97. MNXR24112_i, EC 1.2.4.1
   H(+) + pyruvate + a [pyruvate dehydrogenase E2 protein] N6-lipoyl-L-lysine ⇌ CO(2) + a [pyruvate dehydrogenase E2 protein] N6-S-acetyldihydrolipoyl-L-lysine  (intracellular)
   Genes: MetaCyc_GC2L_610_MONOMER or MetaCyc_GC2L_611_MONOMER

98. MNXR62612_i
   Thiamine diphosphate + a [pyruvate dehydrogenase E2 protein] N6-S-acetyldihydrolipoyl-L-lysine ⇌ a [pyruvate dehydrogenase E2 protein] N6-lipoyl-L-lysine + 2-Hydroxyethyl-ThPP  (intracellular)
   Genes: MetaCyc_GC2L_610_MONOMER or MetaCyc_GC2L_611_MONOMER

99. MNXR24110_i, EC 1.8.1.4
   H(+) + NADH(2-) + a [pyruvate dehydrogenase E2 protein] N6-lipoyl-L-lysine ⇌ a [pyruvate dehydrogenase E2 protein] N6-dihydrolipoyl-L-lysine + NAD(+)  (intracellular)

100. MNXR24111_i, EC 2.3.1.12
   CoA + a [pyruvate dehydrogenase E2 protein] N6-S-acetyldihydrolipoyl-L-lysine ⇌ a [pyruvate dehydrogenase E2 protein] N6-dihydrolipoyl-L-lysine + acetyl-CoA(4-)  (intracellular)
   Genes: MetaCyc_GC2L_612_MONOMER

101. MNXR61473_i, EC 1.8.1.4
   H(+) + NADH(2-) + a [lipoyl-carrier protein] N6-lipoyl-L-lysine ⇌ a [lipoyl-carrier protein] N6-dihydrolipoyl-L-lysine + NAD(+)  (intracellular)
   Genes: MetaCyc_GC2L_613_MONOMER or MetaCyc_GC2L_1430_MONOMER

102. MNXR23378_i, EC 1.8.1.4
   H(+) + NADH(2-) + a [glycine-cleavage complex H protein] N6-lipoyl-L-lysine ⇌ a [glycine-cleavage complex H protein] N6-dihydrolipoyl-L-lysine + NAD(+)  (intracellular)

103. MNXR20390_i, EC 2.1.2.10
   a [glycine-cleavage complex H protein] N6-aminomethyldihydrolipoyl-L-lysine + (6S)-5,6,7,8-tetrahydrofolate ⇌ a [glycine-cleavage complex H protein] N6-dihydrolipoyl-L-lysine + NH4(+) + (6R)-5,10-methylenetetrahydrofolate  (intracellular)
   Genes: MetaCyc_GC2L_521_MONOMER

104. R09093 (MNXR18591_i)
   (6R)-5,10-methylenetetrahydrofolate + H2O ⇌ formaldehyde + (6S)-5,6,7,8-tetrahydrofolate  (intracellular)
   KEGG R09093

105. MNXR24757_i, EC 1.5.8.3
   H2O + an oxidized electron-transfer flavoprotein + sarcosine ⇌ a reduced electron-transfer flavoprotein + glycine + formaldehyde  (intracellular)

106. MNXR63112_i, EC 1.3.8.7
   an oxidized electron-transfer flavoprotein + decanoyl-CoA ⇌ a reduced electron-transfer flavoprotein + trans-dec-2-enoyl-CoA  (intracellular)
   Genes: MetaCyc_GC2L_818_MONOMER

107. MNXR62459_i, EC 1.3.8.7
   an oxidized electron-transfer flavoprotein + a medium-chain 2,3,4-saturated fatty acyl CoA ⇌ a reduced electron-transfer flavoprotein + a medium-chain trans-2,3-dehydroacyl-CoA  (intracellular)
   Genes: MetaCyc_GC2L_818_MONOMER

108. MNXR61857_i, EC 1.3.8.-
   an oxidized electron-transfer flavoprotein + a 2,3,4-saturated fatty acyl CoA ⇌ a reduced electron-transfer flavoprotein + a trans-2-enoyl-CoA  (intracellular)
   Genes: MetaCyc_GC2L_818_MONOMER

109. MNXR61470_i, EC 1.5.5.1
   a reduced electron-transfer flavoprotein + L-glutamine residue ⇌ an ubiquinol + an oxidized electron-transfer flavoprotein  (intracellular)
   Genes: MetaCyc_GC2L_286_MONOMER

110. MNXR21696_i, EC 2.1.1.64
   H(+) + an ubiquinol + S-adenosyl-L-homocysteine ⇌ S-adenosyl-L-methionine + a demethylated ubiquinol  (intracellular)
   Genes: MetaCyc_GC2L_12_MONOMER or MetaCyc_GC2L_1098_MONOMER

111. MNXR57577_i, EC 4.1.99.17
   3 H(+) + 5'-deoxyadenosine + formate + L-methionine zwitterion + 4-amino-2-methyl-5-phosphonatomethylpyrimidine(2-) + carbon monoxide ⇌ S-adenosyl-L-methionine + 5-amino-1-(5-phosphonato-D-ribosyl)imidazol-3-ium  (intracellular)
   Genes: MetaCyc_GC2L_417_MONOMER

112. S-adenosyl-L-methionine:tRNA 5-methylaminomethyl-2-thiouridine methyltransferase (MNXR59168_i), EC 2.1.1.61
   H(+) + S-adenosyl-L-homocysteine + tRNA containing 5-methylaminomethyl-2-thiouridylate ⇌ S-adenosyl-L-methionine + a tRNA containing 5-aminomethyl-2-thiouridine  (intracellular)
   Genes: MetaCyc_GC2L_309_MONOMER
   KEGG R00601

113. MNXR35271_i, EC 2.1.1.64
   H(+) + S-adenosyl-L-homocysteine + ubiquinol-9 ⇌ S-adenosyl-L-methionine + 3-demethylubiquinol-9  (intracellular)
   Genes: MetaCyc_GC2L_12_MONOMER or MetaCyc_GC2L_1098_MONOMER

114. MNXR23718_i, EC 2.1.1.64
   H(+) + ubiquinol-7 + S-adenosyl-L-homocysteine ⇌ S-adenosyl-L-methionine + 3-demethylubiquinol-7  (intracellular)
   Genes: MetaCyc_GC2L_12_MONOMER or MetaCyc_GC2L_1098_MONOMER

115. MNXR1632_i, EC 2.1.1.64
   H(+) + S-adenosyl-L-homocysteine + ubiquinol-8 ⇌ S-adenosyl-L-methionine + 3-demethylubiquinol-8  (intracellular)

116. MNXR13760_i, EC 2.1.1.64
   H(+) + S-adenosyl-L-homocysteine + ubiquinol-6 ⇌ S-adenosyl-L-methionine + 3-demethylubiquinol-6  (intracellular)
   Genes: MetaCyc_GC2L_12_MONOMER or MetaCyc_GC2L_1098_MONOMER

117. MNXR23725_i, EC 2.1.1.64
   H(+) + S-adenosyl-L-homocysteine + ubiquinol-10 ⇌ S-adenosyl-L-methionine + 3-demethylubiquinol-10  (intracellular)

118. MNXR24120_i, EC 2.4.99.17
   2 H(+) + an epoxyqueuosine34 in tRNA + adenine + L-methionine zwitterion ⇌ a 7-aminomethyl-7-deazaguanosine34 in tRNA + S-adenosyl-L-methionine  (intracellular)

119. MNXR63854_i, EC 2.4.2.29
   7-ammoniomethyl-7-deazaguanine + a guanine34 in tRNA ⇌ a 7-aminomethyl-7-deazaguanosine34 in tRNA + guanine  (intracellular)
   Genes: MetaCyc_GC2L_680_MONOMER

120. MNXR62085_i, EC 2.4.2.29
   H(+) + queuine + a guanine34 in tRNA ⇌ guanine + queuosine at position 34 of a tRNA  (intracellular)
   Genes: MetaCyc_GC2L_680_MONOMER

121. MNXR49556_i
   an epoxyqueuosine34 in tRNA ⇌ queuosine at position 34 of a tRNA  (intracellular)

122. MNXR49698_i, EC 2.1.1.-
   S-adenosyl-L-homocysteine + a methylated methyl acceptor ⇌ S-adenosyl-L-methionine + a demethylated methyl acceptor  (intracellular)

123. MNXR24845_i, EC 2.1.1.33
   S-adenosyl-L-homocysteine + N7-methylguanine46 in tRNA ⇌ guanine46 in tRNA + S-adenosyl-L-methionine  (intracellular)
   Genes: MetaCyc_GC2L_165_MONOMER

124. MNXR63990_i, EC 2.8.1.8
   2 5'-deoxyadenosine + 2 L-methionine zwitterion + a [lipoyl-carrier protein] N6-lipoyl-L-lysine ⇌ 2 S-adenosyl-L-methionine + a [lipoyl-carrier protein] N6-octanoyl-L-lysine + 2 hydrogen sulfide  (intracellular)
   Genes: MetaCyc_GC2L_614_MONOMER

125. MNXR63989_i, EC 2.3.1.181
   an octanoyl-[acp] + lipoylprotein ⇌ a [lipoyl-carrier protein] N6-octanoyl-L-lysine + holo-[acyl-carrier protein]  (intracellular)

126. MNXR63877_i
   ATP + octanoate + lipoylprotein ⇌ diphosphate(3-) + AMP + a [lipoyl-carrier protein] N6-octanoyl-L-lysine  (intracellular)

127. MNXR63932_i, EC 2.7.7.41
   H(+) + a 1,2-diacylglycerol-3-phosphate + CTP(3-) ⇌ diphosphate(3-) + a CDP-2,3,4-saturated-diacylglycerol  (intracellular)
   Genes: MetaCyc_GC2L_909_MONOMER or MetaCyc_GC2L_915_MONOMER

128. MNXR63196_i, EC 6.3.4.19
   2 H(+) + diphosphate(3-) + AMP + a [tRNAIle2]-2-lysidine34 ⇌ a [tRNAIle2]-cytidine34 + ATP + L-lysinium(1+)  (intracellular)
   Genes: MetaCyc_GC2L_1269_MONOMER

129. MNXR62071_i, EC 2.7.7.19
   ATP + messenger RNA ⇌ diphosphate(3-) + messenger RNA  (intracellular)
   Genes: MetaCyc_GC2L_318_MONOMER

130. MNXR20784_i, EC 6.3.4.5
   H(+) + canavaninosuccinate + diphosphate(3-) + AMP ⇌ O-ureidohomoserine + ATP + L-aspartate(1-)  (intracellular)
   Genes: MetaCyc_GC2L_25_MONOMER

131. diphosphate phosphohydrolase (MNXR4373_i), EC 3.6.1.1
   H(+) + 2 phosphate ⇌ diphosphate(3-) + H2O  (intracellular)
   Genes: MetaCyc_GC2L_1147_MONOMER
   KEGG R00004

132. MNXR63935_i, EC 2.5.1.75
   Dimethylallyl diphosphate + polynucleotide ⇌ diphosphate(3-) + a tRNA containing N6-dimethylallyladenosine  (intracellular)
   Genes: MetaCyc_GC2L_1015_MONOMER

133. Deoxynucleoside triphosphate:DNA deoxynucleotidyltransferase (MNXR59141_i), EC 2.7.7.31, 2.7.7.49, 2.7.7.7
   2'-deoxyribonucleoside triphosphate + DNA ⇌ diphosphate(3-) + DNA  (intracellular)
   Genes: MetaCyc_GC2L_6_MONOMER or MetaCyc_GC2L_7_MONOMER or MetaCyc_GC2L_134_MONOMER or MetaCyc_GC2L_178_MONOMER or MetaCyc_GC2L_414_MONOMER or MetaCyc_GC2L_577_MONOMER or MetaCyc_GC2L_699_MONOMER or MetaCyc_GC2L_790_MONOMER
   KEGG R00379

134. MNXR36846_i, EC 3.1.11.2
   DNA ⇌ DNA + a nucleoside monophosphate  (intracellular)
   Genes: MetaCyc_GC2L_984_MONOMER or MetaCyc_GC2L_1344_MONOMER

135. MNXR38001_i, EC 3.1.13.5
   a tRNA precursor with a 5' extension and a short 3' extension ⇌ a tRNA precursor with a 5' extension + a nucleoside monophosphate  (intracellular)
   Genes: MetaCyc_GC2L_705_MONOMER

136. MNXR37999_i, EC 2.7.7.56
   ribonucleoside diphosphate + a tRNA precursor with a 5' extension ⇌ a tRNA precursor with a 5' extension and a short 3' extension + phosphate  (intracellular)
   Genes: MetaCyc_GC2L_155_MONOMER

137. MNXR24313_i, EC 3.1.26.12
   a polycistronic tRNA precursor ⇌ a tRNA precursor with a 5' extension and a short 3' extension + a polycistronic tRNA precursor  (intracellular)
   Genes: MetaCyc_GC2L_767_MONOMER

138. MNXR37998_i, EC 3.1.13.1
   a tRNA precursor with a 5' extension and a long 3' trailer ⇌ a tRNA precursor with a 5' extension and a short 3' extension + a nucleoside monophosphate  (intracellular)
   Genes: MetaCyc_GC2L_155_MONOMER

139. MNXR19665_i, EC 3.1.26.5
   a tRNA precursor with a 5' extension and a short 3' extension ⇌ a single-stranded RNA + a tRNA precursor with a short 3' extension  (intracellular)
   Genes: MetaCyc_GC2L_276_MONOMER